Purine synthesis in Staphylococcus aureus M0692
Subsystem of AGORA2 Staphylococcus aureus M0692, a genome-scale metabolic model of Staphylococcus aureus M0692, version 2.01. It holds 11 reactions and 12 genes.

1. adenylsuccinate lyase, EC 4.3.2.2
   N6-(1,2-Dicarboxyethyl)-AMP <-> AMP + Fumarate  (cytosol)
   Genes: U39_RS16825

2. adenylosuccinate lyase, EC 4.3.2.2
   (S)-2-[5-Amino-1-(5-phospho-D-ribosyl)imidazole-4-carboxamido]succinate <-> 5-Amino-1-(5-Phospho-D-ribosyl)imidazole-4-carboxamide + Fumarate  (cytosol)
   Genes: U39_RS16825

3. Phosphoribosylaminoimidazolecarboxamide Formyltransferase, EC 2.1.2.3
   10-Formyltetrahydrofolate + 5-Amino-1-(5-Phospho-D-ribosyl)imidazole-4-carboxamide <-> 5-Formamido-1-(5-phospho-D-ribosyl)imidazole-4-carboxamide + 5,6,7,8-Tetrahydrofolate  (cytosol)
   Genes: 1158693.3.1568_12.peg

4. IMP Cyclohydrolase, EC 2.1.2.3, 3.5.4.10
   Water + IMP <-> 5-Formamido-1-(5-phospho-D-ribosyl)imidazole-4-carboxamide  (cytosol)
   Genes: 1158693.3.1568_12.peg

5. Glutamine Phosphoribosyldiphosphate Amidotransferase, EC 2.4.2.14
   L-glutamine + Water + 5-Phospho-alpha-D-ribose 1-diphosphate -> L-glutamate + Diphosphate + 5-Phospho-beta-D-ribosylamine  (cytosol)
   Genes: 1158693.3.1565.peg

6. phosphoribosylglycinamide synthetase, EC 6.3.4.13
   ATP + Glycine + 5-Phospho-beta-D-ribosylamine -> ADP + N1-(5-Phospho-D-ribosyl)glycinamide + proton + hydrogenphosphate  (cytosol)
   Genes: 1158693.3.1569.peg

7. phosphoribosylglycinamide formyltransferase, irreversible, EC 2.1.2.2
   10-Formyltetrahydrofolate + N1-(5-Phospho-D-ribosyl)glycinamide -> N2-Formyl-N1-(5-phospho-D-ribosyl)glycinamide + proton + 5,6,7,8-Tetrahydrofolate  (cytosol)
   Genes: 1158693.3.1567_3.peg

8. Phosphoribosylformylglycinamidine Synthase, EC 6.3.5.3
   ATP + N2-Formyl-N1-(5-phospho-D-ribosyl)glycinamide + L-glutamine + Water -> ADP + 2-(Formamido)-N1-(5-phospho-D-ribosyl)acetamidine + L-glutamate + proton + hydrogenphosphate  (cytosol)
   Genes: 1158693.3.1562_7.peg or 1158693.3.1563_6.peg or 1158693.3.1564_5.peg

9. phosphoribosylaminoimidazole synthase, EC 6.3.3.1
   ATP + 2-(Formamido)-N1-(5-phospho-D-ribosyl)acetamidine -> ADP + 5-amino-1-(5-phospho-D-ribosyl)imidazole + 2 proton + hydrogenphosphate  (cytosol)
   Genes: 1158693.3.1566_8.peg

10. Phosphoribosylaminoimidazole carboxylase, EC 4.1.1.21
   5-amino-1-(5-phospho-D-ribosyl)imidazole + ATP + Bicarbonate -> 5-amino-1-(5-phospho-D-ribosyl)imidazole-4-carboxylate + ADP + proton + hydrogenphosphate  (cytosol)
   Genes: 1158693.3.1559_22.peg or 1158693.3.1560_15.peg

11. phosphoribosylaminoimidazolesuccinocarboxamide synthase, EC 6.3.2.6
   5-amino-1-(5-phospho-D-ribosyl)imidazole-4-carboxylate + L-aspartate + ATP -> (S)-2-[5-Amino-1-(5-phospho-D-ribosyl)imidazole-4-carboxamido]succinate + ADP + proton + hydrogenphosphate  (cytosol)
   Genes: 1158693.3.1561_10.peg

Genes: U39_RS16825, 1158693.3.1568_12.peg, 1158693.3.1559_22.peg, 1158693.3.1560_15.peg, 1158693.3.1567_3.peg, 1158693.3.1565.peg, 1158693.3.1569.peg, 1158693.3.1566_8.peg, 1158693.3.1561_10.peg, 1158693.3.1562_7.peg, 1158693.3.1563_6.peg, 1158693.3.1564_5.peg